Cardiolipin Biosynthesis CL(18:4(6Z,9Z,12Z,15Z)/16:0/20:3(11Z,14Z,17Z)/16:1(9Z)) (SMP0219159)

Organism: Homo sapiens
Category: Metabolic

Reactions among these elements:
1. Dihydroxyacetone phosphate + NADH => Glycerol 3-phosphate + NAD; catalyst: Glycerol-3-phosphate dehydrogenase [NAD(+)], cytoplasmic (GPD1)
2. Stearidonoyl-CoA + Glycerol 3-phosphate => Coenzyme A + LysoPA(18:4(6Z,9Z,12Z,15Z)/0:0); catalyst: Glycerol-3-phosphate acyltransferase (GPAM)

Proteins:
Glycerol-3-phosphate dehydrogenase [NAD(+)], cytoplasmic (GPD1, P21695); 1-Acyl-sn-glycerol-3-phosphate acyltransferase epsilon (AGPAT5, Q9NUQ2); Phosphatidate cytidylyltransferase 2 (CDS2, O95674); CDP-diacylglycerol--glycerol-3-phosphate 3-phosphatidyltransferase, mitochondrial (PGS1, Q32NB8); Phosphatidylglycerophosphatase and protein-tyrosine phosphatase 1 (PTPMT1, Q8WUK0); Cardiolipin synthase (CRLS1, Q9UJA2); Glycerol-3-phosphate acyltransferase

Genes in the diagram:
GPAM

Metabolites:
Coenzyme A; Cytidine monophosphate; Cytidine triphosphate; Dihydroxyacetone phosphate; Glycerol 3-phosphate; Hydrogen Ion; LysoPA(18:4(6Z,9Z,12Z,15Z)/0:0); NAD; NADH; PA(18:4(6Z,9Z,12Z,15Z)/16:0); PG(16:0/16:0); Phosphate; Pyrophosphate; Stearidonoyl-CoA; Water

Summary:
Cardiolipin (CL) is an important component of the inner mitochondrial membrane where it constitutes about 20% of the total lipid composition. It is essential for the optimal function of numerous enzymes that are involved in mitochondrial energy metabolism (Wikipedia). Cardiolipin biosynthesis occurs mainly in the mitochondria, but there also exists an alternative synthesis route for CDP-diacylglycerol that takes place in the endoplasmic reticulum. This second route may supplement this pathway. All membrane-localized enzymes are coloured dark green in the image. First, dihydroxyacetone phosphate (or glycerone phosphate) from glycolysis is used by the cytosolic enzyme glycerol-3-phosphate dehydrogenase [NAD(+)] to synthesize sn-glycerol 3-phosphate. Second, the mitochondrial outer membrane enzyme glycerol-3-phosphate acyltransferase esterifies an acyl-group to the sn-1 position of sn-glycerol 3-phosphate to form 1-acyl-sn-glycerol 3-phosphate (lysophosphatidic acid or LPA). Third, the enzyme 1-acyl-sn-glycerol-3-phosphate acyltransferase converts LPA into phosphatidic acid (PA or 1,2-diacyl-sn-glycerol 3-phosphate) by esterifying an acyl-group to the sn-2 position of the glycerol backbone. PA is then transferred to the inner mitochondrial membrane to continue cardiolipin synthesis. Fourth, magnesium-dependent phosphatidate cytidylyltransferase catalyzes the conversion of PA into CDP-diacylglycerol. Fifth, CDP-diacylglycerol--glycerol-3-phosphate 3-phosphatidyltransferase synthesizes phosphatidylglycerophosphate (PGP). Sixth, phosphatidylglycerophosphatase and protein-tyrosine phosphatase dephosphorylates PGP to form phosphatidylglycerol (PG). Last, cardiolipin synthase catalyzes the synthesis of cardiolipin by transferring a phosphatidyl group from a second CDP-diacylglycerol to PG. It requires a divalent metal cation cofactor.

References:
PMID 16678169, PMID 21173190, PMID 22409430, PMID 18238778, PMID 16460752, PMID 24549054, PMID 7772607, PMID 14702039, PMID 17974005